One subsystem of AGORA2 Lactobacillus paracasei subsp paracasei 8700 2, a genome-scale metabolic model of Lactobacillus paracasei subsp paracasei 8700 2, version 2.01: 3 reactions and 9 genes.
Reactions are grouped by the subsystem they have in other AGORA2 strains.

reaction | equation | compartment | EC | gene rule | PMID
L-arogenate:2-oxoglutarate aminotransferase | L-Arogenate + Oxaloacetate <=> L-aspartate + Prephenate | cytoplasm | 2.6.1.57 | 537973.8.1455_21.peg or 537973.8.20_21.peg or 537973.8.2164_18.peg or 537973.8.2345_21.peg or 537973.8.2829_18.peg or 537973.8.70_20_17.peg or 537973.8.70_20_17.peg or 537973.8.80_17_20.peg or 537973.8.80_17_20.peg | -
Phenylalanine Transaminase | 2-Oxoglutarate + L-phenylalanine <=> L-glutamate + keto-phenylpyruvate | cytoplasm | 2.6.1.1, 2.6.1.42, 2.6.1.5, 2.6.1.57, 2.6.1.58, 2.6.1.9 | 537973.8.1455_21.peg or 537973.8.20_21.peg or 537973.8.2164_18.peg or 537973.8.2345_21.peg or 537973.8.2829_18.peg or 537973.8.70_20_17.peg or 537973.8.70_20_17.peg or 537973.8.80_17_20.peg or 537973.8.80_17_20.peg | -
shikimate dehydrogenase | 3-Dehydroshikimate + H+ + NADPH <=> NADP+ + Shikimate | cytoplasm | 1.1.1.25 | 537973.8.peg.2522 and 537973.8.peg.2524 | -

Subsystem: Phenylalanine metabolism